Amino Sugar and Nucleotide Sugar Metabolism I (SMP0440513)

Organism: Salmonella enterica subsp. enterica serovar Newport str. SL254
Category: Metabolite Pathway / Metabolic
Propagated by homology from SMP0000905

Summary:
The synthesis of amino sugars and nucleotide sugars starts with the phosphorylation of N-Acetylmuramic acid (MurNac) through its transport from the periplasmic space to the cytoplasm. Once in the cytoplasm, MurNac and water undergo a reversible reaction through a N-acetylmuramic acid 6-phosphate etherase, producing a D-lactic acid and N-Acetyl-D-Glucosamine 6-phosphate. This latter compound can also be introduced into the cytoplasm through a phosphorylating PTS permase in the inner membrane that allows for the transport of N-Acetyl-D-glucosamine from the periplasmic space. N-Acetyl-D-Glucosamine 6-phosphate can also be obtained from chitin dependent reactions. Chitin is hydrated through a bifunctional chitinase to produce chitobiose. This in turn gets hydrated by a beta-hexosaminidase to produce N-acetyl-D-glucosamine. The latter undergoes an atp dependent phosphorylation leading to the production of N-Acetyl-D-Glucosamine 6-phosphate. N-Acetyl-D-Glucosamine 6-phosphate is then be deacetylated in order to produce Glucosamine 6-phosphate through a N-acetylglucosamine-6-phosphate deacetylase. This compound can either be isomerized or deaminated into Beta-D-fructofuranose 6-phosphate through a glucosamine-fructose-6-phosphate aminotransferase and a glucosamine-6-phosphate deaminase respectively. Glucosamine 6-phosphate undergoes a reversible reaction to glucosamine 1 phosphate through a phosphoglucosamine mutase. This compound is then acetylated through a bifunctional protein glmU to produce a N-Acetyl glucosamine 1-phosphate. N-Acetyl glucosamine 1-phosphate enters the nucleotide sugar synthesis by reacting with UTP and hydrogen ion through a bifunctional protein glmU releasing pyrophosphate and a Uridine diphosphate-N-acetylglucosamine.This compound can either be isomerized into a UDP-N-acetyl-D-mannosamine or undergo a reaction with phosphoenolpyruvic acid through UDP-N-acetylglucosamine 1-carboxyvinyltransferase releasing a phosphate and a UDP-N-Acetyl-alpha-D-glucosamine-enolpyruvate. UDP-N-acetyl-D-mannosamine undergoes a NAD dependent dehydrogenation through a UDP-N-acetyl-D-mannosamine dehydrogenase, releasing NADH, a hydrogen ion and a UDP-N-Acetyl-alpha-D-mannosaminuronate, This compound is then used in the production of enterobacterial common antigens. UDP-N-Acetyl-alpha-D-glucosamine-enolpyruvate is reduced through a NADPH dependent UDP-N-acetylenolpyruvoylglucosamine reductase, releasing a NADP and a UDP-N-acetyl-alpha-D-muramate. The latter is also involved in the D-glutamine and D-glutamate metabolism.